One subsystem of Path2Models BMID000000142490, a genome-scale metabolic model of Escherichia coli O7:K1 str. CE10: 4 reactions and 3 genes.
The model assigns no subsystems; reactions are grouped by the KEGG pathway of their KEGG reaction, so a group may be only a fragment of its pathway. Arrows are two-way because the pipeline did not curate directions.

- H2O + lactosyl-N-acylsphingosine <=> D-galactosyl-N-acylsphingosine + D-galactopyranose in the intracellular. Digalactosylceramide galactohydrolase (EC 3.2.1.22), encoded by CE10_4835.
- 2 H(+) + D-galactosyl-N-acylsphingosine + sulfate <=> galactosylceramide sulfate + H2O in the intracellular. Sulfatide sulfohydrolase (EC 3.1.6.1, 3.1.6.8), encoded by CE10_4445.
- H2O + lactosyl-N-acylsphingosine <=> beta-D-glucosyl-(1<->1)-ceramide + D-galactopyranose in the intracellular. R06099 (EC 3.2.1.23), encoded by CE10_0312.
- H(+) + UDP + lactosyl-N-acylsphingosine <=> beta-D-glucosyl-(1<->1)-ceramide + UDP-alpha-D-galactose in the intracellular. UDP-galactose:beta-D-glucosyl-(1<->1)-ceramide beta-1,4-galactosyltransferase (EC 2.4.1.274, 2.4.1.275), encoded by CE10_0312.

Genes: CE10_4835, CE10_0312, CE10_4445

Subsystem: Sphingolipid metabolism